Transport, extracellular in an organism or community that the file does not name
Subsystem of NT5049 (franciscozorrilla/melanie_screen_GEMs), a genome-scale metabolic model of an organism or community that the file does not name. It holds 48 reactions and 24 genes.
The model file names no subsystems; reactions are grouped by the subsystem or pathway that their identifiers have in BiGG, VMH, KEGG or MetaCyc, so a group may be only a fragment of its pathway.

reaction | equation | compartment | EC | gene rule | PMID
Acetaldehyde reversible transport | Acetaldehyde [extracellular space] <-> Acetaldehyde [cytosol] | several | - | none (spontaneous) | -
Adenine transport in via proton symport | Adenine [extracellular space] + H+ [extracellular space] -> Adenine [cytosol] + H+ [cytosol] | several | - | NZ_LR699004_1_2854 | -
L alanine reversible transport via proton symport | L-Alanine [extracellular space] + H+ [extracellular space] <-> L-Alanine [cytosol] + H+ [cytosol] | several | - | NZ_LR699004_1_2200 | -
D arabinose reversible transport | D Arabinose [extracellular space] <-> D Arabinose [cytosol] | several | - | - | -
L arganine reversible transport via proton symport | L-Arginine [extracellular space] + H+ [extracellular space] -> L-Arginine [cytosol] + H+ [cytosol] | several | - | NZ_LR699004_1_1906 | -
Aspartate transport via proton symport (2 H) | L-Aspartate [extracellular space] + 2 H+ [extracellular space] -> L-Aspartate [cytosol] + 2 H+ [cytosol] | several | - | NZ_LR699004_1_2286 | -
L-asparate transport via proton symport (3 H) | L-Aspartate [extracellular space] + 3 H+ [extracellular space] -> L-Aspartate [cytosol] + 3 H+ [cytosol] | several | - | NZ_LR699004_1_3144 | -
Benzoate transport (diffusion) | Benzoate [extracellular space] <-> Benzoate [cytosol] | several | - | none (spontaneous) | -
Choline transport via proton symport | Choline [extracellular space] + H+ [extracellular space] <-> Choline [cytosol] + H+ [cytosol] | several | - | - | -
CO2 transporter via diffusion | CO2 [extracellular space] <-> CO2 [cytosol] | several | - | none (spontaneous) | -
Carnitine/butyrobetaine antiporter | Gamma-butyrobetaine [cytosol] + L-Carnitine [extracellular space] -> L-Carnitine [cytosol] + Gamma-butyrobetaine [extracellular space] | several | - | - | -
Deoxyadenosine transport in via proton symport | Deoxyadenosine [extracellular space] + H+ [extracellular space] -> Deoxyadenosine [cytosol] + H+ [cytosol] | several | - | NZ_LR699004_1_3959 | -
Deoxycytidine transport in via proton symport | Deoxycytidine [extracellular space] + H+ [extracellular space] -> Deoxycytidine [cytosol] + H+ [cytosol] | several | - | NZ_LR699004_1_3959 | -
Deoxyguanosine transport in via proton symport | Deoxyguanosine [extracellular space] + H+ [extracellular space] -> Deoxyguanosine [cytosol] + H+ [cytosol] | several | - | NZ_LR699004_1_3959 | -
Deoxyinosine transport in via proton symport | Deoxyinosine [extracellular space] + H+ [extracellular space] -> Deoxyinosine [cytosol] + H+ [cytosol] | several | - | NZ_LR699004_1_3959 | -
D lactate transport via proton symport | H+ [extracellular space] + D-Lactate [extracellular space] <-> H+ [cytosol] + D-Lactate [cytosol] | several | - | NZ_LR699004_1_3045 | -
Deoxyribose transport via ABC system | ATP [cytosol] + H2O [cytosol] + Deoxyribose [extracellular space] -> ADP [cytosol] + H+ [cytosol] + Phosphate [cytosol] + Deoxyribose [cytosol] | several | - | NZ_LR699004_1_3754 | -
Deoxyuridine transport in via proton symport | Deoxyuridine [extracellular space] + H+ [extracellular space] -> Deoxyuridine [cytosol] + H+ [cytosol] | several | - | NZ_LR699004_1_3959 | -
Ethanolamine transport via diffusion  extracellular | Ethanolamine [extracellular space] <-> Ethanolamine [cytosol] | several | - | - | -
L-fucose transport via proton symport | L-Fucose [extracellular space] + H+ [extracellular space] <-> L-Fucose [cytosol] + H+ [cytosol] | several | - | NZ_LR699004_1_245 | -
Fumarate transport via proton symport (2 H) | Fumarate [extracellular space] + 2 H+ [extracellular space] -> Fumarate [cytosol] + 2 H+ [cytosol] | several | - | NZ_LR699004_1_2286 | -
Fumarate transport via proton symport (3 H) | Fumarate [extracellular space] + 3 H+ [extracellular space] -> Fumarate [cytosol] + 3 H+ [cytosol] | several | - | NZ_LR699004_1_3144 | -
D-glucose transport in via proton symport | D-Glucose [extracellular space] + H+ [extracellular space] -> D-Glucose [cytosol] + H+ [cytosol] | several | - | NZ_LR699004_1_2929 | -
Glycolate transport via proton symport, reversible | Glycolate [extracellular space] + H+ [extracellular space] <-> Glycolate [cytosol] + H+ [cytosol] | several | - | - | -
Guanosine transport in via proton symport | Guanosine [extracellular space] + H+ [extracellular space] -> Guanosine [cytosol] + H+ [cytosol] | several | - | NZ_LR699004_1_3959 | -
Glutathione transport | Reduced glutathione [extracellular space] -> Reduced glutathione [cytosol] | several | - | - | -
Guanine reversible transport via proton symport | Guanine [extracellular space] + H+ [extracellular space] -> Guanine [cytosol] + H+ [cytosol] | several | - | NZ_LR699004_1_2854 | -
H2O transport via diffusion | H2O [extracellular space] <-> H2O [cytosol] | several | - | none (spontaneous) | -
H2St | Hydrogen sulfide [extracellular space] <-> Hydrogen sulfide [cytosol] | several | - | none (spontaneous) | -
Potassium reversible transport  via proton symport | H+ [extracellular space] + Potassium [extracellular space] -> H+ [cytosol] + Potassium [cytosol] | several | - | NZ_LR699004_1_2530 or NZ_LR699004_1_2531 or NZ_LR699004_1_3823 or NZ_LR699004_1_4032 or (NZ_LR699004_1_1791 and NZ_LR699004_1_4032) | -
Lactose transport via proton symport | H+ [extracellular space] + Lactose [extracellular space] <-> H+ [cytosol] + Lactose [cytosol] | several | - | - | -
Malate transport via proton symport (2 H) | 2 H+ [extracellular space] + L-Malate [extracellular space] -> 2 H+ [cytosol] + L-Malate [cytosol] | several | - | NZ_LR699004_1_2286 | -
Malate transport via proton symport (3 H) | 3 H+ [extracellular space] + L-Malate [extracellular space] -> 3 H+ [cytosol] + L-Malate [cytosol] | several | - | NZ_LR699004_1_3144 | -
Nicotinic acid transport | Nicotinate [extracellular space] -> Nicotinate [cytosol] | several | - | - | -
Sodium proton antiporter  HNA is 11 | Sodium [cytosol] + H+ [extracellular space] -> H+ [cytosol] + Sodium [extracellular space] | several | - | NZ_LR699004_1_3080 or NZ_LR699004_1_3425 or NZ_LR699004_1_3631 or NZ_LR699004_1_4081 or NZ_LR699004_1_4252 | -
Ammonia reversible transport | Ammonium [extracellular space] <-> Ammonium [cytosol] | several | - | NZ_LR699004_1_3135 (can also be spontaneous) | -
NO transport (diffusion) | Nitric oxide [extracellular space] <-> Nitric oxide [cytosol] | several | - | - | -
O2 transport  diffusion | O2 [extracellular space] <-> O2 [cytosol] | several | - | none (spontaneous) | -
Phosphate reversible transport via symport | H+ [extracellular space] + Phosphate [extracellular space] <-> H+ [cytosol] + Phosphate [cytosol] | several | - | NZ_LR699004_1_3040 | -
Putrescine/ornithine antiporter | Ornithine [cytosol] + Putrescine [extracellular space] <-> Putrescine [cytosol] + Ornithine [extracellular space] | several | - | - | -
SO4t4 2 | 2 Sodium [extracellular space] + Sulfate [extracellular space] -> 2 Sodium [cytosol] + Sulfate [cytosol] | several | - | NZ_LR699004_1_2517 | -
Spermidine transport out via proton antiport | Spermidine [cytosol] + H+ [extracellular space] -> H+ [cytosol] + Spermidine [extracellular space] | several | - | - | -
L sorbose reversible transport | L Sorbose [extracellular space] <-> L Sorbose [cytosol] | several | - | - | -
Succinate transport via proton symport (2 H) | 2 H+ [extracellular space] + Succinate [extracellular space] -> 2 H+ [cytosol] + Succinate [cytosol] | several | - | NZ_LR699004_1_2286 | -
Succintate transport via proton symport (3 H) | 3 H+ [extracellular space] + Succinate [extracellular space] -> 3 H+ [cytosol] + Succinate [cytosol] | several | - | NZ_LR699004_1_3144 | -
Urea transport via facilitate diffusion | Urea [extracellular space] <-> Urea [cytosol] | several | - | NZ_LR699004_1_2334 | -
Uridine transport in via proton symport | H+ [extracellular space] + Uridine [extracellular space] -> H+ [cytosol] + Uridine [cytosol] | several | - | NZ_LR699004_1_3959 | -
Xanthosine transport in via proton symport | H+ [extracellular space] + Xanthosine [extracellular space] <-> H+ [cytosol] + Xanthosine [cytosol] | several | - | NZ_LR699004_1_3959 | -